One subsystem of AGORA2 Helicobacter pylori R32b, a genome-scale metabolic model of Helicobacter pylori R32b, version 2.01: 11 reactions and 10 genes.
Reactions are grouped by the subsystem they have in other AGORA2 strains.

1. acyl-carrier protein synthase, EC 2.7.8.7
   apoprotein + CoA => acyl carrier protein + H+ + adenosine 3,5-bismonophosphate(4-)  (cytoplasm)
   Genes: OUG_RS05020

2. 3-methyl-2-oxobutanoate hydroxymethyltransferase, EC 2.1.2.11
   3-methyl-2-oxobutanoate + H2O + 5,10-Methylenetetrahydrofolate => 2-Dehydropantoate + 5,6,7,8-Tetrahydrofolate  (cytoplasm)
   Genes: 1145112.3.724.peg

3. 2 dehydropantoate 2 reductase, EC 1.1.1.169
   2-Dehydropantoate + H+ + NADPH <=> NADP+ + (R)-Pantoate  (cytoplasm)
   Genes: OUG_RS06025 or WP_001207743.1

4. pantothenate synthase, EC 6.3.2.1
   beta-alanine + ATP + (R)-Pantoate => AMP + H+ + (R)-Pantothenate + Diphosphate  (cytoplasm)
   Genes: 1145112.3.194.peg

5. Pantothenate Kinase, EC 2.7.1.33
   ATP + (R)-Pantothenate => D-4-Phosphopantothenate + ADP + H+  (cytoplasm)
   Genes: 1145112.3.628_9.peg

6. Phosphopantothenate-Cysteine Ligase, EC 6.3.2.-, 6.3.2.5
   D-4-Phosphopantothenate + ATP + L-cysteine => N-((R)-4-Phosphopantothenoyl)-L-cysteine + AMP + H+ + Diphosphate  (cytoplasm)
   Genes: OUG_RS05190

7. Phosphopantothenoylcysteine Decarboxylase, EC 4.1.1.36
   N-((R)-4-Phosphopantothenoyl)-L-cysteine + H+ => CO2 + Pantetheine 4-phosphate  (cytoplasm)
   Genes: 1145112.3.609.peg

8. Phosphopantetheine Adenylyltransferase (Ec 2.7.7.3)
   ATP + H+ + Pantetheine 4-phosphate => Dephospho-CoA + Diphosphate  (cytoplasm)
   Genes: 1145112.3.42_15.peg

9. Dephospho Coenzyme A Kinase, EC 2.7.1.24
   ATP + Dephospho-CoA => ADP + CoA + H+  (cytoplasm)
   Genes: 1145112.3.600_12.peg

10. ATP:Pantothenate 4-Phosphotransferase, EC 2.7.1.33
   ATP + pantetheine <=> ADP + H+ + Pantetheine 4-phosphate  (cytoplasm)
   Genes: 1145112.3.628_9.peg

11. (R)-4-Phosphopantothenate:L-Cysteine Ligase Ec:6.3.2.5
   D-4-Phosphopantothenate + CTP + L-cysteine => N-((R)-4-Phosphopantothenoyl)-L-cysteine + CMP + H+ + Diphosphate  (cytoplasm)
   Genes: 1145112.3.609.peg

Subsystem: CoA synthesis